Model Exported from COBRA Toolbox (hongzhonglu/yeast_GEM_multi_omics_analysis): Fatty acid degradation
Organism: Saccharomyces cerevisiae S288C
8 reactions and 4 genes.

reaction | equation | compartment | EC | gene rule | PMID
acetyl-CoA C-acetyltransferase | 2 acetyl-CoA ⇌ acetoacetyl-CoA + CoA | cytoplasm | - | ERG10 | -
acyl-CoA oxidase (icosanoyl-CoA) | oxygen + icosanoyl-CoA → hydrogen peroxide + trans-icos-2-enoyl-CoA | cytoplasm | - | POX1 | -
2-enoyl-CoA hydratase (3-hydroxyicosanoyl-CoA) | H2O + trans-icos-2-enoyl-CoA → (R)-3-hydroxyicosanoyl-CoA | cytoplasm | - | FOX2 | -
3-hydroxyacyl-CoA dehydrogenase (3-oxoicosanoyl-CoA) | NAD + (R)-3-hydroxyicosanoyl-CoA → H+ + NADH + 3-oxoicosanoyl-CoA | cytoplasm | - | FOX2 | -
acetyl-CoA C-acyltransferase (stearoyl-CoA) | CoA + 3-oxoicosanoyl-CoA → acetyl-CoA + stearoyl-CoA | cytoplasm | - | POT1 | -
acyl-CoA oxidase (octadecanoyl-CoA) | oxygen + stearoyl-CoA → hydrogen peroxide + trans-octadec-2-enoyl-CoA | cytoplasm | - | POX1 | -
2-enoyl-CoA hydratase (3-hydroxyoctadecanoyl-CoA) | H2O + trans-octadec-2-enoyl-CoA → 3-hydroxyoctadecanoyl-CoA | cytoplasm | - | FOX2 | -
3-hydroxyacyl-CoA dehydrogenase (3-oxooctadecanoyl-CoA) | 3-hydroxyoctadecanoyl-CoA + NAD → 3-oxooctadecanoyl-CoA + H+ + NADH | cytoplasm | - | FOX2 | -

Genes: ERG10, POX1, FOX2, POT1